AGORA2 Escherichia coli P0302308 3, a genome-scale metabolic model of Escherichia coli P0302308 3: subsystems with one or two reactions

Carbon fixation pathways in prokaryotes
1. 3-Hydroxypropionyl-CoA hydro-lyase (3HPCOAHL)
   3-hydroxypropanoyl-CoA(4-) <-> H2O + acryloyl-CoA(4-)  (cytosol)
   Genes: ECP03023083_RS22955 or ECP03023083_RS14660

Benzoate degradation
1. 3-oxoadipyl-CoA thiolase (3OXCOAT), EC 2.3.1.174
   CoA + 3-Oxoadipyl-CoA -> Acetyl-CoA + Succinyl-CoA  (cytosol)

Aminobenzoate degradation
1. 4-Nitrophenyl phosphate phosphohydrolase (4NTPPH2), EC 3.1.3.1, 3.1.3.2, 3.1.3.41
   4-nitrophenyl phosphate(2-) + H2O -> H+ + phosphate + 4-Hydroxynitrobenzene, p-Nitrophenol  (cytosol)
   Genes: ECP03023083_RS03585
2. Acylamide aminohydrolase (BZAMAH), EC 3.5.1.4
   Benzamide + H2O -> benzoate + Ammonium  (cytosol)
   Genes: ECP03023083_RS02680

Beta-alanine metabolism
1. Aminobutyraldehyde Dehydrogenase (ABUTD), EC 1.2.1.-, 1.2.1.19, 1.2.1.3
   4-Aminobutanal + H2O + NAD+ -> 4-Aminobutanoate + 2 H+ + NADH  (cytosol)
   Genes: ECP03023083_RS10565
2. Aspartate 1-Decarboxylase (ASP1DC), EC 4.1.1.11, 4.1.1.15
   L-aspartate + H+ -> beta-alanine + CO2  (cytosol)
   Genes: 1116155.3.403.peg

Transport, extracellular
1. Benzamide diffusion extracellular to periplasm (BZAMtex)
   Benzamide [extracellular space] <-> Benzamide [periplasm]

Biosynthesis of siderophore group nonribosomal peptides
1. isochorismatase (ICHORT), EC 3.3.2.1
   H2O + Isochorismate -> 2,3-Dihydro-2,3-dihydroxybenzoate + Pyruvate  (cytosol)
   Genes: ECP03023083_RS04585
2. 2,3-dihydro-2,3-dihydroxybenzoate dehydrogenase (DHBD), EC 1.3.1.28
   2,3-Dihydro-2,3-dihydroxybenzoate + NAD+ <-> 2,3-Dihydroxybenzoate + H+ + NADH  (cytosol)
   Genes: ECP03023083_RS04590

Nucleotide sugar metabolism
1. Glucose-1-Phosphate Thymidylyltransferase (G1PTT), EC 2.7.7.24
   dTTP + D-Glucose 1-phosphate + H+ -> dTDP-glucose(2-) + Diphosphate  (cytosol)
   Genes: ECP03023083_RS03490 or ECP03023083_RS12930 or ECP03023083_RS22650
2. DTDPglucose 4, 6-Dehydratase (TDPGDH), EC 4.2.1.46
   dTDP-glucose(2-) -> dTDP-4-dehydro-6-deoxy-alpha-D-glucose(2-) + H2O  (cytosol)
   Genes: ECP03023083_RS12940 or ECP03023083_RS22645

Heparan sulfate degradation
1. B-galactosidase (Lactulose) (GALASE_LACTL)
   H2O + Lactulose -> D-Fructose + D-Galactose  (cytosol)
   Genes: 1116155.3.661_12.peg

tRNA Charging
1. glutamyl-tRNA reductase (GLUTRR), EC 1.2.1.70
   L-Glutamyl-tRNA(Glu) + H+ + NADPH -> L-Glutamate 1-semialdehyde + NADP+ + tRNA (Glu)  (cytosol)
   Genes: ECP03023083_RS08785
2. Glutamyl-tRNA synthetase (GLUTRS), EC 6.1.1.17
   ATP + L-glutamate + tRNA (Glu) -> AMP + L-Glutamyl-tRNA(Glu) + Diphosphate  (cytosol)
   Genes: ECP03023083_RS14895

Miscellaneous
1. Carboxylic Acid Dissociation (H2CO3D), EC 4.2.1.1
   CO2 + H2O <-> H+ + Bicarbonate  (cytosol)
   Genes: ECP03023083_RS03395

Squalene and cholesterol synthesis
1. Isopentenyl-Diphosphate D-Isomerase (IPDDI), EC 5.3.3.2
   Isopentenyl diphosphate <-> Dimethylallyl diphosphate  (cytosol)
   Genes: ECP03023083_RS17450

Oxidative phosphorylation
1. Inorganic Diphosphatase (PPA), EC 3.6.1.1
   H2O + Diphosphate -> H+ + 2 phosphate  (cytosol)
   Genes: ECP03023083_RS25040

Selenoamino acid metabolism
1. Selenophosphate Synthase (SELNPS), EC 2.7.9.3
   ATP + H2O + Selenide -> AMP + phosphate + Selenophosphate  (cytosol)
   Genes: ECP03023083_RS12205

Naphthalene degradation
1. Acetyl-CoA:acetoacetyl-CoA transferase, alpha subunit (EC 2.8.3.8) (SNCOAT), EC 2.8.3.-
   Naphthyl-2-methyl-succinic acid + Succinyl-CoA <-> Naphthyl-2-methyl-succinyl-CoA + Succinate  (cytosol)
   Genes: ECP03023083_RS11830 and ECP03023083_RS11830